Path2Models BMID000000141497: Riboflavin metabolism
Organism: Acidithiobacillus ferrooxidans (strain ATCC 23270 / DSM 14882 / NCIB 8455)
11 reactions and 12 genes.
The model assigns no subsystems; reactions are grouped by the KEGG pathway of their KEGG reaction, so a group may be only a fragment of its pathway. Arrows are two-way because the pipeline did not curate directions.

1. ATP:FMN adenylyltransferase (MNXR55426_i), EC 2.7.7.2
   H(+) + ATP + flavin mononucleotide <-> diphosphate(3-) + FAD  (intracellular)
   Genes: AFE_RS02620 or MetaCyc_GH3S_557_MONOMER
   KEGG R00161

2. GTP 7,8-8,9-dihydrolase (diphosphate-forming) (MNXR2835_i), EC 3.5.4.25
   3 H2O + GTP <-> 2 H(+) + diphosphate(3-) + formate + 2,5-diamino-4-hydroxy-6-(5-phosphonatoribosylamino)pyrimidine(3-)  (intracellular)
   Genes: ribB or MetaCyc_GH3S_299_MONOMER
   KEGG R00425

3. 2,5-Diamino-6-hydroxy-4-(5-phosphoribosylamino)-pyrimidine 2-aminohydrolase (MNXR1583_i), EC 3.5.4.26
   H(+) + H2O + 2,5-diamino-4-hydroxy-6-(5-phosphonatoribosylamino)pyrimidine(3-) <-> NH4(+) + 5-amino-6-(5-phospho-D-ribosylamino)uracil  (intracellular)
   Genes: ribD or MetaCyc_GH3S_297_MONOMER
   KEGG R03459

4. 5-amino-6-(5-phosphoribitylamino)uracil:NADP+ 1'-oxidoreductase (MNXR745_i), EC 1.1.1.193
   H(+) + 5-amino-6-(5-phospho-D-ribosylamino)uracil + NADPH <-> 5-amino-6-(5-phospho-D-ribitylamino)uracil + NADP(+)  (intracellular)
   Genes: ribD or MetaCyc_GH3S_297_MONOMER
   KEGG R03458

5. R07280 (MNXR4352_i), EC 3.1.3.-
   5-amino-6-(D-ribitylamino)uracil + phosphate <-> 5-amino-6-(5-phospho-D-ribitylamino)uracil + H2O  (intracellular)
   KEGG R07280

6. FMNH2:NADP+ oxidoreductase (MNXR55424_i), EC 1.5.1.-, 1.5.1.29, 1.5.1.38, 1.5.1.39
   2 H(+) + flavin mononucleotide + NADPH <-> FMNH2 + NADP(+)  (intracellular)
   Genes: MetaCyc_GH3S_2798_MONOMER
   KEGG R05706

7. D-ribulose 5-phosphate formate-lyase (L-3,4-dihydroxybutan-2-one 4-phosphate-forming) (MNXR55201_i), EC 4.1.99.12
   H(+) + 1-deoxy-L-glycero-tetrulose 4-phosphate + formate <-> D-ribulose 5-phosphate(2-)  (intracellular)
   Genes: ribB or ribB or MetaCyc_GH3S_299_MONOMER or MetaCyc_GH3S_1990_MONOMER
   KEGG R07281

8. ATP:riboflavin 5'-phosphotransferase (MNXR55877_i), EC 2.7.1.26
   H(+) + flavin mononucleotide + ADP <-> riboflavin + ATP  (intracellular)
   Genes: AFE_RS02620 or MetaCyc_GH3S_557_MONOMER
   KEGG R00549

9. 6,7-Dimethyl-8-(1-D-ribityl)lumazine:6,7-dimethyl-8-(1-D-ribityl)lumazine 2,3-butanediyltransferase (MNXR4584_i), EC 2.5.1.9
   H(+) + riboflavin + 5-amino-6-(D-ribitylamino)uracil <-> H(+) + 2 6,7-dimethyl-8-(1-D-ribityl)lumazine  (intracellular)
   Genes: AFE_RS01410 or MetaCyc_GH3S_298_MONOMER
   KEGG R00066

10. 5-amino-6-(D-ribitylamino)uracil butanedionetransferase (MNXR55878_i), EC 2.5.1.78, 2.5.1.9
   H(+) + 6,7-dimethyl-8-(1-D-ribityl)lumazine + 2 H2O + phosphate <-> H(+) + 1-deoxy-L-glycero-tetrulose 4-phosphate + 5-amino-6-(D-ribitylamino)uracil  (intracellular)
   Genes: ribH or MetaCyc_GH3S_300_MONOMER
   KEGG R04457

11. CTP:riboflavin 5'-phosphotransferase (MNXR57281_i), EC 2.7.1.161
   H(+) + CDP + flavin mononucleotide <-> riboflavin + CTP(3-)  (intracellular)
   Genes: AFE_RS02620
   KEGG R08574